AGORA2 Escherichia coli O157 H7 str EC4009: Reactions with no subsystem
Organism: Escherichia coli O157 H7 str EC4009
36 reactions and 14 genes.

1. ATP synthase (four protons for one ATP), periplasmatic (ATPS4pp)
   ADP [cytosol] + 4 H+ [periplasm] + phosphate [cytosol] -> ATP [cytosol] + H2O [cytosol] + 3 H+ [cytosol]

2. cytochrome oxidase bd (ubiquinol-8: 2 protons), periplasmatic (CYTBDpp)
   2 H+ [cytosol] + 0.5 O2 [cytosol] + Ubiquinol-8 [cytosol] -> H2O [cytosol] + 2 H+ [periplasm] + Ubiquinone-8 [cytosol]

3. formate dehydrogenase (quinone-8: 2 protons), periplasmatic (FDH2pp)
   Formate [cytosol] + 3 H+ [cytosol] + Ubiquinone-8 [cytosol] -> CO2 [cytosol] + 2 H+ [periplasm] + Ubiquinol-8 [cytosol]

4. FMNH2-dependent monooxygenase (FDMO), EC 1.14.14.5
   Reduced FMN + Isethionic acid + O2 -> FMN + glycolaldehyde + H2O + H+ + Sulfite  (cytosol)
   Genes: EC4009_RS0102150

5. FMNH2-dependent monooxygenase (methanesulfonate) (FDMO2), EC 1.14.14.34, 1.14.14.5, 1.14.14.
   Reduced FMN + methanesulfonate + O2 -> formaldehyde + FMN + H2O + H+ + Sulfite  (cytosol)
   Genes: EC4009_RS0102150

6. FMNH2-dependent monooxygenase (ethanesulfonate) (FDMO3)
   ethanesulfonate + Reduced FMN + O2 -> Acetaldehyde + FMN + H2O + H+ + Sulfite  (cytosol)
   Genes: EC4009_RS0102150

7. FMNH2-dependent monooxygenase (butanesulfonate) (FDMO4), EC 1.14.14.5
   butanesulfonate + Reduced FMN + O2 -> Butanal + FMN + H2O + H+ + Sulfite  (cytosol)
   Genes: EC4009_RS0102150

8. FMN-dependent monooxygenase (hexanesulfonate) (FDMO5)
   Reduced FMN + hexanesulfonate + O2 -> FMN + H2O + H+ + hexanal + Sulfite  (cytosol)
   Genes: EC4009_RS0102150

9. FMNH2-dependent monooxygenase (sulfoacetate) (FDMO6)
   Reduced FMN + O2 + sulfoacetate -> FMN + glyoxylate + H2O + H+ + Sulfite  (cytosol)
   Genes: EC4009_RS0102150

10. frdo (FRDO), EC 1.18.1.2
   Reduced ferredoxin + NADP+ -> Oxidized ferredoxin + H+ + NADPH  (cytosol)
   Genes: EC4009_RS0113205

11. hydrogen:ferredoxin oxidoreductase (HYD4), EC 1.12.7.2
   Reduced ferredoxin -> Oxidized ferredoxin + Hydrogen  (cytosol)

12. hydrogenase (ubiquinone-8: 2 protons), periplasmatic (HYD1pp)
   Hydrogen [cytosol] + 2 H+ [cytosol] + Ubiquinone-8 [cytosol] -> 2 H+ [periplasm] + Ubiquinol-8 [cytosol]

13. Hydrogenase (menaquinone8: 2 protons), periplasmatic (HYD2pp)
   Hydrogen [cytosol] + 2 H+ [cytosol] + Menaquinone 8 [cytosol] -> 2 H+ [periplasm] + Menaquinol 8 [cytosol]

14. Cytochrome oxidase, proton pump (Menaquinol), periplasmatic (CYOmqpp)
   4 H+ [cytosol] + Menaquinol 8 [cytosol] + 0.5 O2 [cytosol] -> H2O [cytosol] + 4 H+ [periplasm] + Menaquinone 8 [cytosol]

15. NADH dehydrogenase (menaquinone-8 & 0 protons) (NADH10), EC 1.6.5.3
   H+ + Menaquinone 8 + NADH -> Menaquinol 8 + NAD+  (cytosol)
   Genes: EC4009_RS0123260

16. cytochrome oxidase bd (menaquinol-8: 2 protons), periplasmatic (CYTBD2pp)
   2 H+ [cytosol] + Menaquinol 8 [cytosol] + 0.5 O2 [cytosol] -> H2O [cytosol] + 2 H+ [periplasm] + Menaquinone 8 [cytosol]

17. bio1
   0.0079397 10-Formyltetrahydrofolate + 0.0079397 2-Demethylmenaquinone 8 + 0.0079397 5-Methyltetrahydrofolate + 0.0079397 acyl carrier protein + 0.0018061 Peptidoglycan polymer (n subunits) + 0.0079397 Adenosylcobalamin + 0.26756 L-alanine + 0.0079397 S-Adenosyl-L-methionine + 0.1934 L-arginine + 0.14833 L-asparagine + 0.14833 L-aspartate + 41.2914 ATP + 0.0079397 calcium(2+) + 0.0079397 Chloride + 0.0085871 cardiolipin (tetraoctadecanoyl, n-C18:0) + 0.0085871 cardiolipin (14-methyl-hexadecanoyl, anteiso-C17) + 0.0085871 cardiolipin (15-methyl-hexadecanoyl, iso-C17) + 0.0079397 CoA + 0.0079397 Co2+ + 0.025039 core oligosaccharide lipid A + 0.026124 CTP + 0.0079397 Cu2+ + 0.056954 L-cysteine + 0.013383 dATP + 0.01349 dCTP + 0.01349 dGTP + DNA replication + 0.013383 dTTP + 0.0079397 FAD + 0.0079397 Fe2+ + 0.0079397 Fe3+ + 0.261 L-glutamine + 0.261 L-glutamate + 0.40933 Glycine + 0.0079397 Reduced glutathione + 0.042403 GTP + 41.257 H+ + 0.081948 L-histidine + 0.27043 L-isoleucine + 0.0079397 potassium + 0.02504 KDO(2)-lipid IV(A) with laurate + 0.34746 L-leucine + 0.3237 L-lysine + 0.1135 L-methionine + 0.0079397 magnesium + 0.0079397 Mn2+ + 0.0079397 Menaquinone 8 + 0.0079397 NAD+ + 0.0079397 NADP+ + 0.0085871 phosphatidylethanolamine (dioctadecanoyl, n-C18:0) + 0.0085871 Phosphatidylethanolamine (14-methyl-hexadecanoyl, anteiso-C17) + 0.0085871 Phosphatidylethanolamine (15-methyl-hexadecanoyl, iso-C17) + 0.0085871 Phosphatidylglycerol (dioctadecanoyl, n-C18:0) + 0.0085871 Phosphatidylglycerol (14-methyl-hexadecanoyl, anteiso-C17) + 0.0085871 Phosphatidylglycerol (15-methyl-hexadecanoyl, iso-C17) + 0.17619 L-phenylalanine + 0.0079397 Protoheme + 0.16103 L-proline + Protein biosynthesis + 0.0079397 Putrescine + 0.0079397 Pyridoxal 5-phosphate + 0.0079397 Ubiquinone-8 + 0.0079397 Riboflavin + RNA transcription + 0.21675 L-serine + 0.0079397 Siroheme + 0.0079397 sulfate + 0.0079397 Spermidine + 0.0079397 5,6,7,8-Tetrahydrofolate + 0.0079397 Thiamine diphosphate + 0.18684 L-threonine + 0.054496 L-tryptophan + 0.11104 L-tyrosine + 0.0018061 Undecaprenyl diphosphate + 0.028225 UTP + 0.30772 L-valine + 0.0079397 Zinc -> 0.0072242 Peptidoglycan polymer (n-1 subunits) + 41.257 ADP + 0.0079397 apoprotein + Produced biomass + 0.0079397 Cobinamide + 0.0079397 5,6-Dimethylbenzimidazole + 45.354 H2O + 41.2491 phosphate + 0.18489 Diphosphate  (cytosol)

18. Dimethyl sulfoxide reductase (Menaquinol 8) (DMSOR1), EC 1.8.5.3
   Dimethyl sulfoxide + Menaquinol 8 -> Dimethyl sulfide + H2O + Menaquinone 8  (cytosol)
   Genes: (EC4009_RS0102345 or EC4009_RS0124365) and (EC4009_RS0102350 or EC4009_RS0124360) and (EC4009_RS0102340 or EC4009_RS0124370)

19. Dimethyl sulfoxide reductase (Menaquinol), periplasmatic (DMSORmqpp)
   Dimethyl sulfoxide [periplasm] + Menaquinol 8 [cytosol] -> Dimethyl sulfide [periplasm] + H2O [periplasm] + Menaquinone 8 [cytosol]

20. Ammonia-forming cytochrome c nitrite reductase, periplasmic (Menaquinol), periplasmatic (NO2rPmqpp)
   2 H+ [periplasm] + 3 Menaquinol 8 [cytosol] + Nitrite [periplasm] -> 2 H2O [periplasm] + 3 Menaquinone 8 [cytosol] + Ammonium [periplasm]

21. Nitrate reductase (Menaquinol-8), periplasmatic (NO3R2pp)
   2 H+ [cytosol] + Menaquinol 8 [cytosol] + Nitrate [cytosol] -> H2O [cytosol] + 2 H+ [periplasm] + Menaquinone 8 [cytosol] + Nitrite [cytosol]

22. Cytochrome c nitrite reductase (NTRIR5), EC 1.7.2.2
   6 Ferricytochrome c + 2 H2O + Ammonium <-> 6 Ferrocytochrome C + 8 H+ + Nitrite  (cytosol)
   Genes: EC4009_RS0108775

23. Respiratory nitrate reductase, periplasmic (Menaquinol), periplasmatic (NO3rPmqpp)
   Menaquinol 8 [cytosol] + Nitrate [periplasm] -> H2O [periplasm] + Menaquinone 8 [cytosol] + Nitrite [periplasm]

24. Ammonia-forming cytochrome c nitrite reductase, periplasmic (Ubiquinol), periplasmatic (NO2rPuqpp)
   2 H+ [periplasm] + Nitrite [periplasm] + 3 Ubiquinol-8 [cytosol] -> 2 H2O [periplasm] + Ammonium [periplasm] + 3 Ubiquinone-8 [cytosol]

25. Trimethylamine N-oxide reductase (menaquinol 8) (TMAOR1), EC 1.6.6.9
   H+ + Menaquinol 8 + Trimethylamine N-oxide -> H2O + Menaquinone 8 + trimethylamine  (cytosol)
   Genes: (EC4009_RS0124365 or EC4009_RS0102345) and (EC4009_RS0124360 or EC4009_RS0102350) and (EC4009_RS0124370 or EC4009_RS0102340)

26. Trimethylamine N-oxide reductase menaquinol 8 (extracellular) irreversible, periplasmatic (TMAOR1epp)
   H+ [periplasm] + Menaquinol 8 [cytosol] + Trimethylamine N-oxide [periplasm] -> H2O [periplasm] + Menaquinone 8 [cytosol] + trimethylamine [periplasm]

27. Trimethylamine N-oxide reductase demethylmenaquinol 8 (extracellular), periplasmatic (TMAOR2epp)
   2-Demethylmenaquinol 8 [cytosol] + H+ [periplasm] + Trimethylamine N-oxide [periplasm] <-> 2-Demethylmenaquinone 8 [cytosol] + H2O [periplasm] + trimethylamine [periplasm]

28. Hydrogenase (Demethylmenaquinone-8: 2 protons) (HYD3), EC 1.12.99.6
   2-Demethylmenaquinone 8 + Hydrogen -> 2-Demethylmenaquinol 8  (cytosol)
   Genes: (EC4009_RS0105030 or EC4009_RS0117715) and (EC4009_RS0105015 or EC4009_RS0117720)

29. Dimethyl sulfoxide reductase (Demethylmenaquinol 8) (DMSOR2), EC 1.8.5.3
   2-Demethylmenaquinol 8 + Dimethyl sulfoxide -> 2-Demethylmenaquinone 8 + Dimethyl sulfide + H2O  (cytosol)
   Genes: (EC4009_RS0102350 or EC4009_RS0124360) and (EC4009_RS0102340 or EC4009_RS0124370) and (EC4009_RS0102345 or EC4009_RS0124365)

30. NADH dehydrogenase (demethylmenaquinone-8 & 0 protons) (NADH9), EC 1.6.5.3
   2-Demethylmenaquinone 8 + H+ + NADH -> 2-Demethylmenaquinol 8 + NAD+  (cytosol)
   Genes: EC4009_RS0123260

31. Dimethyl sulfoxide reductase (2-demethylmenaquinone), periplasmatic (DMSORdmqpp)
   2-Demethylmenaquinol 8 [cytosol] + Dimethyl sulfoxide [periplasm] -> 2-Demethylmenaquinone 8 [cytosol] + Dimethyl sulfide [periplasm] + H2O [periplasm]

32. Trimethylamine N-oxide reductase (demethylmenaquinol 8) (TMAOR2), EC 1.6.6.9
   2-Demethylmenaquinol 8 + H+ + Trimethylamine N-oxide -> 2-Demethylmenaquinone 8 + H2O + trimethylamine  (cytosol)
   Genes: (EC4009_RS0102340 or EC4009_RS0124370) and (EC4009_RS0124360 or EC4009_RS0102350) and (EC4009_RS0124365 or EC4009_RS0102345)

33. NADH dehydrogenase (ubiquinone-8 ) (NADH5), EC 1.6.5.3
   H+ + NADH + Ubiquinone-8 -> NAD+ + Ubiquinol-8  (cytosol)
   Genes: EC4009_RS0123260

34. NADH dehydrogenase (ubiquinone-8 & 3.5 protons), periplasmatic (NADH6pp)
   4.5 H+ [cytosol] + NADH [cytosol] + Ubiquinone-8 [cytosol] -> 3.5 H+ [periplasm] + NAD+ [cytosol] + Ubiquinol-8 [cytosol]

35. Nitrate reductase (Ubiquinol-8), periplasmatic (NO3R1pp)
   2 H+ [cytosol] + Nitrate [cytosol] + Ubiquinol-8 [cytosol] -> H2O [cytosol] + 2 H+ [periplasm] + Nitrite [cytosol] + Ubiquinone-8 [cytosol]

36. Respiratory nitrate reductase, periplasmic (Ubiquinol), periplasmatic (NO3rPuqpp)
   Nitrate [periplasm] + Ubiquinol-8 [cytosol] -> H2O [periplasm] + Nitrite [periplasm] + Ubiquinone-8 [cytosol]